A KEGG organism pathway
Organism: Dehalococcoides mccartyi GT (Prokaryotes > Bacteria > Chloroflexota > Dehalococcoides)
Derived from the reference map by orthology, which does not show that the pathway is active here.

## Reaction sequence 1
1. D-Fructose 6-phosphate => D-Glucosamine 6-phosphate. L-Glutamine + D-Fructose 6-phosphate <=> L-Glutamate + D-Glucosamine 6-phosphate (R00768, EC 2.6.1.16). Catalysed by glutamine---fructose-6-phosphate transaminase (isomerizing): DehalGT_0470.
2. D-Glucosamine 6-phosphate <=> alpha-D-Glucosamine 1-phosphate. alpha-D-Glucosamine 1-phosphate <=> D-Glucosamine 6-phosphate (R02060, EC 5.4.2.10). Catalysed by phosphoglucosamine mutase: DehalGT_0467.
3. alpha-D-Glucosamine 1-phosphate => N-Acetyl-alpha-D-glucosamine 1-phosphate. Acetyl-CoA + alpha-D-Glucosamine 1-phosphate <=> CoA + N-Acetyl-alpha-D-glucosamine 1-phosphate (R05332, EC 2.3.1.157). Catalysed by UDP-N-acetylglucosamine diphosphorylase / glucose-1-phosphate thymidylyltransferase / UDP-N-acetylgalactosamine diphosphorylase / glucosamine-1-phosphate N-acetyltransferase / galactosamine-1-phosphate N-acetyltransferase: DehalGT_0468.
4. N-Acetyl-alpha-D-glucosamine 1-phosphate => UDP-N-acetyl-alpha-D-glucosamine. UTP + N-Acetyl-alpha-D-glucosamine 1-phosphate <=> Diphosphate + UDP-N-acetyl-alpha-D-glucosamine (R00416, EC 2.7.7.23). Catalysed by UDP-N-acetylglucosamine diphosphorylase / glucose-1-phosphate thymidylyltransferase / UDP-N-acetylgalactosamine diphosphorylase / glucosamine-1-phosphate N-acetyltransferase / galactosamine-1-phosphate N-acetyltransferase: DehalGT_0468.

## Reaction sequence 2 (genes listed for only part of it)
1. D-Fructose 6-phosphate => D-Glucosamine 6-phosphate. Reaction R00768 (DehalGT_0470), as in step 1 of reaction sequence 1.
2. D-Glucosamine 6-phosphate <=> D-Galactosamine 6-phosphate. Reaction R12220. No gene is listed for this step.
3. D-Galactosamine 6-phosphate <=> alpha-D-Galactosamine 1-phosphate. Reaction R12221. No gene is listed for this step.
4. alpha-D-Galactosamine 1-phosphate => N-Acetyl-alpha-D-galactosamine 1-phosphate. Acetyl-CoA + alpha-D-Galactosamine 1-phosphate <=> CoA + N-Acetyl-alpha-D-galactosamine 1-phosphate (R12242, EC 2.3.1.276). Catalysed by UDP-N-acetylglucosamine diphosphorylase / glucose-1-phosphate thymidylyltransferase / UDP-N-acetylgalactosamine diphosphorylase / glucosamine-1-phosphate N-acetyltransferase / galactosamine-1-phosphate N-acetyltransferase: DehalGT_0468.
5. N-Acetyl-alpha-D-galactosamine 1-phosphate <=> UDP-N-acetyl-D-galactosamine. UTP + N-Acetyl-alpha-D-galactosamine 1-phosphate <=> Diphosphate + UDP-N-acetyl-D-galactosamine (R10183, EC 2.7.7.83). Catalysed by UDP-N-acetylglucosamine diphosphorylase / glucose-1-phosphate thymidylyltransferase / UDP-N-acetylgalactosamine diphosphorylase / glucosamine-1-phosphate N-acetyltransferase / galactosamine-1-phosphate N-acetyltransferase: DehalGT_0468.

## Reaction sequence 3 (genes listed for only part of it)
1. D-Fructose 6-phosphate <=> D-Mannose 6-phosphate. D-Mannose 6-phosphate <=> D-Fructose 6-phosphate (R00772, EC 5.3.1.8). Catalysed by glucose/mannose-6-phosphate isomerase: DehalGT_0448.
2. D-Mannose 6-phosphate <=> D-Mannose 1-phosphate. Reaction R01818. No gene is listed for this step.
3. D-Mannose 1-phosphate <=> GDP-mannose. GTP + D-Mannose 1-phosphate <=> Diphosphate + GDP-mannose (R00885, EC 2.7.7.13). Catalysed by mannose-1-phosphate guanylyltransferase: DehalGT_0949.

## Further reactions
* alpha-D-Glucose => alpha-D-Glucose 6-phosphate. ATP + alpha-D-Glucose <=> ADP + alpha-D-Glucose 6-phosphate (R01786, EC 2.7.1.2). Catalysed by glucokinase: DehalGT_0049.
* alpha-D-Glucose 6-phosphate <=> beta-D-Fructose 6-phosphate (R02740, EC 5.3.1.9). Catalysed by glucose/mannose-6-phosphate isomerase: DehalGT_0448.
* alpha-D-Glucose 6-phosphate <=> D-Fructose 6-phosphate (R13199, EC 5.3.1.9). Catalysed by glucose/mannose-6-phosphate isomerase: DehalGT_0448.
* D-Glucose 1-phosphate => dTDP-glucose. dTTP + D-Glucose 1-phosphate <=> Diphosphate + dTDP-glucose (R02328, EC 2.7.7.24). Catalysed by glucose-1-phosphate thymidylyltransferase: DehalGT_0469; UDP-N-acetylglucosamine diphosphorylase / glucose-1-phosphate thymidylyltransferase / UDP-N-acetylgalactosamine diphosphorylase / glucosamine-1-phosphate N-acetyltransferase / galactosamine-1-phosphate N-acetyltransferase: DehalGT_0468.

Name of this pathway: Amino sugar and nucleotide sugar metabolism - Dehalococcoides mccartyi GT
KEGG pathway deg00520
Class: Metabolism > Glycan biosynthesis and metabolism

## Modules complete in this genome
* UDP-GlcNAc biosynthesis, prokaryotes, Fru-6P => UDP-GlcNAc (M00909)
